One subsystem of Path2Models BMID000000142573, a genome-scale metabolic model of Faecalibacterium prausnitzii L2-6: 1 reaction and 2 genes.
The model assigns no subsystems; reactions are grouped by the KEGG pathway of their KEGG reaction, so a group may be only a fragment of its pathway. Arrows are two-way because the pipeline did not curate directions.

1. ATP:D-glucose 6-phosphotransferase, EC 2.7.1.1, 2.7.1.2
   H(+) + beta-D-glucose 6-phosphate(2-) + ADP <-> ATP + D-glucopyranose  (intracellular)
   Genes: FP2_10520 or FP2_31340

Subsystem: Butirosin and neomycin biosynthesis